# Fatty acid metabolism - Yersinia intermedia
KEGG pathway yin01212
Organism: Yersinia intermedia (Prokaryotes > Bacteria > Enterobacteria > Yersinia)
The steps and any description are KEGG's general ones. This genome's genes are matched to them by orthology.
Class: Pathway map

## Fatty acid biosynthesis, elongation (module M00083, complete in this genome)
Step 1: Acetyl-[acyl-carrier protein] + Malonyl-[acyl-carrier protein] => Acetoacetyl-[acp]. Acetyl-[acyl-carrier protein] + Malonyl-[acyl-carrier protein] <=> Acetoacetyl-[acp] + CO2 + Acyl-carrier protein (R04355, EC 2.3.1.179, 2.3.1.41). Catalysed by 3-oxoacyl-[acyl-carrier-protein] synthase I: fabB (CH53_428), CH53_774; 3-oxoacyl-[acyl-carrier-protein] synthase II: fabF (CH53_120), fabF (CH53_4), CH53_771, CH53_887.
Step 2: Acetoacetyl-[acp] => (3R)-3-Hydroxybutanoyl-[acyl-carrier protein]. (3R)-3-Hydroxybutanoyl-[acyl-carrier protein] + NADP+ <=> Acetoacetyl-[acp] + NADPH + H+ (R04533, EC 1.1.1.100). Catalysed by 3-oxoacyl-[acyl-carrier protein] reductase: CH53_4017, fabG (CH53_6), CH53_772, CH53_884.
Step 3: (3R)-3-Hydroxybutanoyl-[acyl-carrier protein] => But-2-enoyl-[acyl-carrier protein]. (3R)-3-Hydroxybutanoyl-[acyl-carrier protein] <=> But-2-enoyl-[acyl-carrier protein] + H2O (R04428, EC 4.2.1.59). Catalysed by 3-hydroxyacyl-[acyl-carrier protein] dehydratase / trans-2-decenoyl-[acyl-carrier protein] isomerase: fabA (CH53_118); 3-hydroxyacyl-[acyl-carrier-protein] dehydratase: fabZ (CH53_2731).
Step 4: But-2-enoyl-[acyl-carrier protein] => Butyryl-[acp]. Butyryl-[acp] + NAD+ <=> But-2-enoyl-[acyl-carrier protein] + NADH + H+ (R04429, EC 1.3.1.9). Catalysed by enoyl-[acyl-carrier protein] reductase / trans-2-enoyl-CoA reductase (NAD+): CH53_1737.
Step 5: Butyryl-[acp] + Malonyl-[acyl-carrier protein] => 3-Oxohexanoyl-[acp]. Butyryl-[acp] + Malonyl-[acyl-carrier protein] <=> 3-Oxohexanoyl-[acp] + CO2 + Acyl-carrier protein (R04952, EC 2.3.1.179, 2.3.1.41). Catalysed by 3-oxoacyl-[acyl-carrier-protein] synthase I: fabB, CH53_774; 3-oxoacyl-[acyl-carrier-protein] synthase II: fabF, CH53_771, CH53_887.
Step 6: 3-Oxohexanoyl-[acp] => (3R)-3-Hydroxyhexanoyl-[acyl-carrier protein]. (3R)-3-Hydroxyhexanoyl-[acyl-carrier protein] + NADP+ <=> 3-Oxohexanoyl-[acp] + NADPH + H+ (R04953, EC 1.1.1.100). Catalysed by 3-oxoacyl-[acyl-carrier protein] reductase: CH53_4017, fabG, CH53_772, CH53_884.
Step 7: (3R)-3-Hydroxyhexanoyl-[acyl-carrier protein] => trans-Hex-2-enoyl-[acp]. (3R)-3-Hydroxyhexanoyl-[acyl-carrier protein] <=> trans-Hex-2-enoyl-[acp] + H2O (R04954, EC 4.2.1.59). Catalysed by 3-hydroxyacyl-[acyl-carrier protein] dehydratase / trans-2-decenoyl-[acyl-carrier protein] isomerase: fabA; 3-hydroxyacyl-[acyl-carrier-protein] dehydratase: fabZ.
Step 8: trans-Hex-2-enoyl-[acp] => Hexanoyl-[acp]. Hexanoyl-[acp] + NAD+ <=> trans-Hex-2-enoyl-[acp] + NADH + H+ (R04955, EC 1.3.1.9). Catalysed by enoyl-[acyl-carrier protein] reductase / trans-2-enoyl-CoA reductase (NAD+): CH53_1737.
Step 9: Hexanoyl-[acp] + Malonyl-[acyl-carrier protein] => 3-Oxooctanoyl-[acp]. Hexanoyl-[acp] + Malonyl-[acyl-carrier protein] <=> 3-Oxooctanoyl-[acp] + CO2 + Acyl-carrier protein (R04957, EC 2.3.1.179, 2.3.1.41). Catalysed by 3-oxoacyl-[acyl-carrier-protein] synthase I: fabB, CH53_774; 3-oxoacyl-[acyl-carrier-protein] synthase II: fabF, CH53_771, CH53_887.
Step 10: 3-Oxooctanoyl-[acp] => (3R)-3-Hydroxyoctanoyl-[acyl-carrier protein]. (3R)-3-Hydroxyoctanoyl-[acyl-carrier protein] + NADP+ <=> 3-Oxooctanoyl-[acp] + NADPH + H+ (R04536, EC 1.1.1.100). Catalysed by 3-oxoacyl-[acyl-carrier protein] reductase: CH53_4017, fabG, CH53_772, CH53_884.
Step 11: (3R)-3-Hydroxyoctanoyl-[acyl-carrier protein] => trans-Oct-2-enoyl-[acp]. (3R)-3-Hydroxyoctanoyl-[acyl-carrier protein] <=> trans-Oct-2-enoyl-[acp] + H2O (R04537, EC 4.2.1.59). Catalysed by 3-hydroxyacyl-[acyl-carrier protein] dehydratase / trans-2-decenoyl-[acyl-carrier protein] isomerase: fabA; 3-hydroxyacyl-[acyl-carrier-protein] dehydratase: fabZ.
Step 12: trans-Oct-2-enoyl-[acp] => Octanoyl-[acp]. Octanoyl-[acp] + NAD+ <=> trans-Oct-2-enoyl-[acp] + NADH + H+ (R04958, EC 1.3.1.9). Catalysed by enoyl-[acyl-carrier protein] reductase / trans-2-enoyl-CoA reductase (NAD+): CH53_1737.
Step 13: Octanoyl-[acp] + Malonyl-[acyl-carrier protein] => 3-Oxodecanoyl-[acp]. Octanoyl-[acp] + Malonyl-[acyl-carrier protein] <=> 3-Oxodecanoyl-[acp] + CO2 + Acyl-carrier protein (R04960, EC 2.3.1.179, 2.3.1.41). Catalysed by 3-oxoacyl-[acyl-carrier-protein] synthase I: fabB, CH53_774; 3-oxoacyl-[acyl-carrier-protein] synthase II: fabF, CH53_771, CH53_887.
Step 14: 3-Oxodecanoyl-[acp] => (3R)-3-Hydroxydecanoyl-[acyl-carrier protein]. (3R)-3-Hydroxydecanoyl-[acyl-carrier protein] + NADP+ <=> 3-Oxodecanoyl-[acp] + NADPH (R04534, EC 1.1.1.100). Catalysed by 3-oxoacyl-[acyl-carrier protein] reductase: CH53_4017, fabG, CH53_772, CH53_884.
Step 15: (3R)-3-Hydroxydecanoyl-[acyl-carrier protein] => trans-Dec-2-enoyl-[acp]. (3R)-3-Hydroxydecanoyl-[acyl-carrier protein] <=> trans-Dec-2-enoyl-[acp] + H2O (R04535, EC 4.2.1.59). Catalysed by 3-hydroxyacyl-[acyl-carrier protein] dehydratase / trans-2-decenoyl-[acyl-carrier protein] isomerase: fabA; 3-hydroxyacyl-[acyl-carrier-protein] dehydratase: fabZ.
Step 16: trans-Dec-2-enoyl-[acp] => Decanoyl-[acp]. Decanoyl-[acp] + NAD+ <=> trans-Dec-2-enoyl-[acp] + NADH + H+ (R04961, EC 1.3.1.9). Catalysed by enoyl-[acyl-carrier protein] reductase / trans-2-enoyl-CoA reductase (NAD+): CH53_1737.
Step 17: Decanoyl-[acp] + Malonyl-[acyl-carrier protein] => 3-Oxododecanoyl-[acp]. Decanoyl-[acp] + Malonyl-[acyl-carrier protein] <=> 3-Oxododecanoyl-[acp] + CO2 + Acyl-carrier protein (R04963, EC 2.3.1.179, 2.3.1.41). Catalysed by 3-oxoacyl-[acyl-carrier-protein] synthase I: fabB, CH53_774; 3-oxoacyl-[acyl-carrier-protein] synthase II: fabF, CH53_771, CH53_887.
Step 18: 3-Oxododecanoyl-[acp] => (3R)-3-Hydroxydodecanoyl-[acyl-carrier protein]. (3R)-3-Hydroxydodecanoyl-[acyl-carrier protein] + NADP+ <=> 3-Oxododecanoyl-[acp] + NADPH + H+ (R04964, EC 1.1.1.100). Catalysed by 3-oxoacyl-[acyl-carrier protein] reductase: CH53_4017, fabG, CH53_772, CH53_884.
Step 19: (3R)-3-Hydroxydodecanoyl-[acyl-carrier protein] => trans-Dodec-2-enoyl-[acp]. (3R)-3-Hydroxydodecanoyl-[acyl-carrier protein] <=> trans-Dodec-2-enoyl-[acp] + H2O (R04965, EC 4.2.1.59). Catalysed by 3-hydroxyacyl-[acyl-carrier protein] dehydratase / trans-2-decenoyl-[acyl-carrier protein] isomerase: fabA; 3-hydroxyacyl-[acyl-carrier-protein] dehydratase: fabZ.
Step 20: trans-Dodec-2-enoyl-[acp] => Dodecanoyl-[acyl-carrier protein]. Dodecanoyl-[acyl-carrier protein] + NAD+ <=> trans-Dodec-2-enoyl-[acp] + NADH + H+ (R04724, EC 1.3.1.9). Catalysed by enoyl-[acyl-carrier protein] reductase / trans-2-enoyl-CoA reductase (NAD+): CH53_1737.
Step 21: Dodecanoyl-[acyl-carrier protein] + Malonyl-[acyl-carrier protein] => 3-Oxotetradecanoyl-[acp]. Dodecanoyl-[acyl-carrier protein] + Malonyl-[acyl-carrier protein] <=> 3-Oxotetradecanoyl-[acp] + CO2 + Acyl-carrier protein (R04726, EC 2.3.1.179, 2.3.1.41). Catalysed by 3-oxoacyl-[acyl-carrier-protein] synthase I: fabB, CH53_774; 3-oxoacyl-[acyl-carrier-protein] synthase II: fabF, CH53_771, CH53_887.
Step 22: 3-Oxotetradecanoyl-[acp] => (3R)-3-Hydroxytetradecanoyl-[acyl-carrier protein]. (3R)-3-Hydroxytetradecanoyl-[acyl-carrier protein] + NADP+ <=> 3-Oxotetradecanoyl-[acp] + NADPH + H+ (R04566, EC 1.1.1.100). Catalysed by 3-oxoacyl-[acyl-carrier protein] reductase: CH53_4017, fabG, CH53_772, CH53_884.
Step 23: (3R)-3-Hydroxytetradecanoyl-[acyl-carrier protein] => trans-Tetradec-2-enoyl-[acp]. (3R)-3-Hydroxytetradecanoyl-[acyl-carrier protein] <=> trans-Tetradec-2-enoyl-[acp] + H2O (R04568, EC 4.2.1.59). Catalysed by 3-hydroxyacyl-[acyl-carrier protein] dehydratase / trans-2-decenoyl-[acyl-carrier protein] isomerase: fabA; 3-hydroxyacyl-[acyl-carrier-protein] dehydratase: fabZ.
Step 24: trans-Tetradec-2-enoyl-[acp] => Tetradecanoyl-[acp]. Tetradecanoyl-[acp] + NAD+ <=> trans-Tetradec-2-enoyl-[acp] + NADH + H+ (R04966, EC 1.3.1.9). Catalysed by enoyl-[acyl-carrier protein] reductase / trans-2-enoyl-CoA reductase (NAD+): CH53_1737.
Step 25: Tetradecanoyl-[acp] + Malonyl-[acyl-carrier protein] => 3-Oxohexadecanoyl-[acp]. Tetradecanoyl-[acp] + Malonyl-[acyl-carrier protein] <=> 3-Oxohexadecanoyl-[acp] + CO2 + Acyl-carrier protein (R04968, EC 2.3.1.179, 2.3.1.41). Catalysed by 3-oxoacyl-[acyl-carrier-protein] synthase I: fabB, CH53_774; 3-oxoacyl-[acyl-carrier-protein] synthase II: fabF, CH53_771, CH53_887.
Step 26: 3-Oxohexadecanoyl-[acp] => (3R)-3-Hydroxypalmitoyl-[acyl-carrier protein]. (3R)-3-Hydroxypalmitoyl-[acyl-carrier protein] + NADP+ <=> 3-Oxohexadecanoyl-[acp] + NADPH + H+ (R04543, EC 1.1.1.100). Catalysed by 3-oxoacyl-[acyl-carrier protein] reductase: CH53_4017, fabG, CH53_772, CH53_884.
Step 27: (3R)-3-Hydroxypalmitoyl-[acyl-carrier protein] => trans-Hexadec-2-enoyl-[acp]. (3R)-3-Hydroxypalmitoyl-[acyl-carrier protein] <=> trans-Hexadec-2-enoyl-[acp] + H2O (R04544, EC 4.2.1.59). Catalysed by 3-hydroxyacyl-[acyl-carrier protein] dehydratase / trans-2-decenoyl-[acyl-carrier protein] isomerase: fabA; 3-hydroxyacyl-[acyl-carrier-protein] dehydratase: fabZ.
Step 28: trans-Hexadec-2-enoyl-[acp] => Hexadecanoyl-[acp]. Hexadecanoyl-[acp] + NAD+ <=> trans-Hexadec-2-enoyl-[acp] + NADH + H+ (R04969, EC 1.3.1.9). Catalysed by enoyl-[acyl-carrier protein] reductase / trans-2-enoyl-CoA reductase (NAD+): CH53_1737.

## beta-Oxidation (module M00087, complete in this genome)
Step 1: Palmitoyl-CoA => trans-Hexadec-2-enoyl-CoA. Palmitoyl-CoA + FAD <=> trans-Hexadec-2-enoyl-CoA + FADH2 (R01279, EC 1.3.99.-). Catalysed by acyl-CoA dehydrogenase: CH53_2783.
Step 2: trans-Hexadec-2-enoyl-CoA <=> (S)-3-Hydroxyhexadecanoyl-CoA. (S)-3-Hydroxyhexadecanoyl-CoA <=> trans-Hexadec-2-enoyl-CoA + H2O (R04738, EC 4.2.1.17). Catalysed by 3-hydroxyacyl-CoA dehydrogenase / enoyl-CoA hydratase / 3-hydroxybutyryl-CoA epimerase: fadJ (CH53_438); 3-hydroxyacyl-CoA dehydrogenase / enoyl-CoA hydratase / 3-hydroxybutyryl-CoA epimerase / enoyl-CoA isomerase: fadB (CH53_2071).
Step 3: (S)-3-Hydroxyhexadecanoyl-CoA <=> 3-Oxopalmitoyl-CoA. (S)-3-Hydroxyhexadecanoyl-CoA + NAD+ <=> 3-Oxopalmitoyl-CoA + NADH + H+ (R04737, EC 1.1.1.35). Catalysed by 3-hydroxyacyl-CoA dehydrogenase / enoyl-CoA hydratase / 3-hydroxybutyryl-CoA epimerase: fadJ; 3-hydroxyacyl-CoA dehydrogenase / enoyl-CoA hydratase / 3-hydroxybutyryl-CoA epimerase / enoyl-CoA isomerase: fadB.
Step 4: 3-Oxopalmitoyl-CoA <=> Tetradecanoyl-CoA + Acetyl-CoA. Tetradecanoyl-CoA + Acetyl-CoA <=> CoA + 3-Oxopalmitoyl-CoA (R03991, EC 2.3.1.16). Catalysed by acetyl-CoA acyltransferase: fadA (CH53_2070), fadI (CH53_439).
Step 5: Tetradecanoyl-CoA => trans-Tetradec-2-enoyl-CoA. Tetradecanoyl-CoA + FAD <=> trans-Tetradec-2-enoyl-CoA + FADH2 (R03990, EC 1.3.99.-). Catalysed by acyl-CoA dehydrogenase: CH53_2783.
Step 6: trans-Tetradec-2-enoyl-CoA <=> (S)-3-Hydroxytetradecanoyl-CoA. (S)-3-Hydroxytetradecanoyl-CoA <=> trans-Tetradec-2-enoyl-CoA + H2O (R04740, EC 4.2.1.17). Catalysed by 3-hydroxyacyl-CoA dehydrogenase / enoyl-CoA hydratase / 3-hydroxybutyryl-CoA epimerase: fadJ; 3-hydroxyacyl-CoA dehydrogenase / enoyl-CoA hydratase / 3-hydroxybutyryl-CoA epimerase / enoyl-CoA isomerase: fadB.
Step 7: (S)-3-Hydroxytetradecanoyl-CoA <=> 3-Oxotetradecanoyl-CoA. (S)-3-Hydroxytetradecanoyl-CoA + NAD+ <=> 3-Oxotetradecanoyl-CoA + NADH (R04739, EC 1.1.1.35). Catalysed by 3-hydroxyacyl-CoA dehydrogenase / enoyl-CoA hydratase / 3-hydroxybutyryl-CoA epimerase: fadJ; 3-hydroxyacyl-CoA dehydrogenase / enoyl-CoA hydratase / 3-hydroxybutyryl-CoA epimerase / enoyl-CoA isomerase: fadB.
Step 8: 3-Oxotetradecanoyl-CoA <=> Lauroyl-CoA + Acetyl-CoA. Lauroyl-CoA + Acetyl-CoA <=> CoA + 3-Oxotetradecanoyl-CoA (R03858, EC 2.3.1.16). Catalysed by acetyl-CoA acyltransferase: fadA, fadI.
Step 9: Lauroyl-CoA => 2-trans-Dodecenoyl-CoA. Lauroyl-CoA + FAD <=> 2-trans-Dodecenoyl-CoA + FADH2 (R03857, EC 1.3.99.-). Catalysed by acyl-CoA dehydrogenase: CH53_2783.
Step 10: 2-trans-Dodecenoyl-CoA <=> (S)-3-Hydroxydodecanoyl-CoA. (S)-3-Hydroxydodecanoyl-CoA <=> 2-trans-Dodecenoyl-CoA + H2O (R04170, EC 4.2.1.17). Catalysed by 3-hydroxyacyl-CoA dehydrogenase / enoyl-CoA hydratase / 3-hydroxybutyryl-CoA epimerase: fadJ; 3-hydroxyacyl-CoA dehydrogenase / enoyl-CoA hydratase / 3-hydroxybutyryl-CoA epimerase / enoyl-CoA isomerase: fadB.
Step 11: (S)-3-Hydroxydodecanoyl-CoA <=> 3-Oxododecanoyl-CoA. (S)-3-Hydroxydodecanoyl-CoA + NAD+ <=> 3-Oxododecanoyl-CoA + NADH + H+ (R04741, EC 1.1.1.35). Catalysed by 3-hydroxyacyl-CoA dehydrogenase / enoyl-CoA hydratase / 3-hydroxybutyryl-CoA epimerase: fadJ; 3-hydroxyacyl-CoA dehydrogenase / enoyl-CoA hydratase / 3-hydroxybutyryl-CoA epimerase / enoyl-CoA isomerase: fadB.
Step 12: 3-Oxododecanoyl-CoA <=> Decanoyl-CoA + Acetyl-CoA. Decanoyl-CoA + Acetyl-CoA <=> CoA + 3-Oxododecanoyl-CoA (R04742, EC 2.3.1.16). Catalysed by acetyl-CoA acyltransferase: fadA, fadI.
Step 13: Decanoyl-CoA => trans-Dec-2-enoyl-CoA. Decanoyl-CoA + FAD <=> trans-Dec-2-enoyl-CoA + FADH2 (R04754, EC 1.3.99.-). Catalysed by acyl-CoA dehydrogenase: CH53_2783.
Step 14: trans-Dec-2-enoyl-CoA <=> (S)-Hydroxydecanoyl-CoA. (S)-Hydroxydecanoyl-CoA <=> trans-Dec-2-enoyl-CoA + H2O (R04744, EC 4.2.1.17). Catalysed by 3-hydroxyacyl-CoA dehydrogenase / enoyl-CoA hydratase / 3-hydroxybutyryl-CoA epimerase: fadJ; 3-hydroxyacyl-CoA dehydrogenase / enoyl-CoA hydratase / 3-hydroxybutyryl-CoA epimerase / enoyl-CoA isomerase: fadB.
Step 15: (S)-Hydroxydecanoyl-CoA <=> 3-Oxodecanoyl-CoA. Reaction R04743. No gene is listed for this step.
Step 16: 3-Oxodecanoyl-CoA <=> Octanoyl-CoA + Acetyl-CoA. Octanoyl-CoA + Acetyl-CoA <=> CoA + 3-Oxodecanoyl-CoA (R03778, EC 2.3.1.16). Catalysed by acetyl-CoA acyltransferase: fadA, fadI.
Step 17: Octanoyl-CoA => trans-Oct-2-enoyl-CoA. Octanoyl-CoA + FAD <=> trans-Oct-2-enoyl-CoA + FADH2 (R03777, EC 1.3.99.-). Catalysed by acyl-CoA dehydrogenase: CH53_2783.
Step 18: trans-Oct-2-enoyl-CoA <=> (S)-3-Hydroxyoctanoyl-CoA. (S)-3-Hydroxyoctanoyl-CoA <=> trans-Oct-2-enoyl-CoA + H2O (R04746, EC 4.2.1.17). Catalysed by 3-hydroxyacyl-CoA dehydrogenase / enoyl-CoA hydratase / 3-hydroxybutyryl-CoA epimerase: fadJ; 3-hydroxyacyl-CoA dehydrogenase / enoyl-CoA hydratase / 3-hydroxybutyryl-CoA epimerase / enoyl-CoA isomerase: fadB.
Step 19: (S)-3-Hydroxyoctanoyl-CoA <=> 3-Oxooctanoyl-CoA. (S)-3-Hydroxyoctanoyl-CoA + NAD+ <=> 3-Oxooctanoyl-CoA + NADH + H+ (R04745, EC 1.1.1.35). Catalysed by 3-hydroxyacyl-CoA dehydrogenase / enoyl-CoA hydratase / 3-hydroxybutyryl-CoA epimerase: fadJ; 3-hydroxyacyl-CoA dehydrogenase / enoyl-CoA hydratase / 3-hydroxybutyryl-CoA epimerase / enoyl-CoA isomerase: fadB.
Step 20: 3-Oxooctanoyl-CoA <=> Hexanoyl-CoA + Acetyl-CoA. Hexanoyl-CoA + Acetyl-CoA <=> CoA + 3-Oxooctanoyl-CoA (R04747, EC 2.3.1.16). Catalysed by acetyl-CoA acyltransferase: fadA, fadI.
Step 21: Hexanoyl-CoA => trans-Hex-2-enoyl-CoA. Hexanoyl-CoA + FAD <=> trans-Hex-2-enoyl-CoA + FADH2 (R04751, EC 1.3.99.-). Catalysed by acyl-CoA dehydrogenase: CH53_2783.
Step 22: trans-Hex-2-enoyl-CoA <=> (S)-Hydroxyhexanoyl-CoA. (S)-Hydroxyhexanoyl-CoA <=> trans-Hex-2-enoyl-CoA + H2O (R04749, EC 4.2.1.17). Catalysed by 3-hydroxyacyl-CoA dehydrogenase / enoyl-CoA hydratase / 3-hydroxybutyryl-CoA epimerase: fadJ; 3-hydroxyacyl-CoA dehydrogenase / enoyl-CoA hydratase / 3-hydroxybutyryl-CoA epimerase / enoyl-CoA isomerase: fadB.
Step 23: (S)-Hydroxyhexanoyl-CoA <=> 3-Oxohexanoyl-CoA. (S)-Hydroxyhexanoyl-CoA + NAD+ <=> 3-Oxohexanoyl-CoA + NADH + H+ (R04748, EC 1.1.1.35). Catalysed by 3-hydroxyacyl-CoA dehydrogenase / enoyl-CoA hydratase / 3-hydroxybutyryl-CoA epimerase: fadJ; 3-hydroxyacyl-CoA dehydrogenase / enoyl-CoA hydratase / 3-hydroxybutyryl-CoA epimerase / enoyl-CoA isomerase: fadB.
Step 24: 3-Oxohexanoyl-CoA <=> Butanoyl-CoA + Acetyl-CoA. Acetyl-CoA + Butanoyl-CoA <=> CoA + 3-Oxohexanoyl-CoA (R01177, EC 2.3.1.16, 2.3.1.9). Catalysed by acetyl-CoA C-acetyltransferase: CH53_2124; acetyl-CoA acyltransferase: fadA, fadI.
Step 25: Butanoyl-CoA <=> Crotonoyl-CoA. Butanoyl-CoA + FAD <=> FADH2 + Crotonoyl-CoA (R01175, EC 1.3.99.-). Catalysed by acyl-CoA dehydrogenase: CH53_2783.
Step 26: Crotonoyl-CoA <=> (S)-3-Hydroxybutanoyl-CoA. (S)-3-Hydroxybutanoyl-CoA <=> Crotonoyl-CoA + H2O (R03026, EC 4.2.1.17). Catalysed by 3-hydroxyacyl-CoA dehydrogenase / enoyl-CoA hydratase / 3-hydroxybutyryl-CoA epimerase: fadJ; 3-hydroxyacyl-CoA dehydrogenase / enoyl-CoA hydratase / 3-hydroxybutyryl-CoA epimerase / enoyl-CoA isomerase: fadB.
Step 27: (S)-3-Hydroxybutanoyl-CoA <=> Acetoacetyl-CoA. (S)-3-Hydroxybutanoyl-CoA + NAD+ <=> Acetoacetyl-CoA + NADH + H+ (R01975, EC 1.1.1.35). Catalysed by 3-hydroxyacyl-CoA dehydrogenase / enoyl-CoA hydratase / 3-hydroxybutyryl-CoA epimerase: fadJ; 3-hydroxyacyl-CoA dehydrogenase / enoyl-CoA hydratase / 3-hydroxybutyryl-CoA epimerase / enoyl-CoA isomerase: fadB.
Step 28: Acetoacetyl-CoA <=> Acetyl-CoA. 2 Acetyl-CoA <=> CoA + Acetoacetyl-CoA (R00238, EC 2.3.1.16, 2.3.1.9). Catalysed by acetyl-CoA C-acetyltransferase: CH53_2124; acetyl-CoA acyltransferase: fadA, fadI.

## Fatty acid biosynthesis, initiation (module M00082, complete in this genome)
Step 1: Acetyl-CoA => Malonyl-CoA. ATP + Acetyl-CoA + HCO3- <=> ADP + Orthophosphate + Malonyl-CoA (R00742, EC 6.4.1.2). Catalysed by acetyl-CoA carboxylase, biotin carboxylase subunit: accC (CH53_2193); acetyl-CoA carboxylase carboxyl transferase subunit alpha: accA (CH53_2736); acetyl-CoA carboxylase carboxyl transferase subunit beta: accD (CH53_410); acetyl-CoA carboxylase biotin carboxyl carrier protein: accB (CH53_2194).
Step 2: Malonyl-CoA => Malonyl-[acyl-carrier protein]. Malonyl-CoA + Acyl-carrier protein <=> CoA + Malonyl-[acyl-carrier protein] (R01626, EC 2.3.1.39). Catalysed by [acyl-carrier-protein] S-malonyltransferase: fabD (CH53_7).
Step 3: From the substrate of step 1: Acetyl-CoA => Acetyl-[acyl-carrier protein]. Reaction R01624. No gene is listed for this step.
Step 4: Acetyl-[acyl-carrier protein] + Malonyl-[acyl-carrier protein] => Acetoacetyl-[acp]. Reaction R04355 (fabB, CH53_774, fabF, CH53_771, CH53_887), as in step 1 of module M00083.
- Alternative to steps 3-4: Acetyl-CoA + Malonyl-[acyl-carrier protein] => Acetoacetyl-[acp]. Acetyl-CoA + Malonyl-[acyl-carrier protein] <=> Acetoacetyl-[acp] + CoA + CO2 (R10707, EC 2.3.1.180). Catalysed by 3-oxoacyl-[acyl-carrier-protein] synthase III: fabH (CH53_8).

## Further reactions
- Hexadecanoic acid => Palmitoyl-CoA. ATP + Hexadecanoic acid + CoA <=> AMP + Palmitoyl-CoA + Diphosphate (R01280, EC 6.2.1.3). Catalysed by long-chain-fatty-acid---CoA ligase: CH53_1032, CH53_2480, CH53_3819.
- Hexadecanoyl-[acp] => 3-Oxostearoyl-[acp]. Hexadecanoyl-[acp] + Malonyl-[acyl-carrier protein] <=> 3-Oxostearoyl-[acp] + Acyl-carrier protein + CO2 (R07762, EC 2.3.1.179, 2.3.1.41). Catalysed by 3-oxoacyl-[acyl-carrier-protein] synthase I: fabB, CH53_774; 3-oxoacyl-[acyl-carrier-protein] synthase II: fabF, CH53_771, CH53_887.
- 3-Oxostearoyl-[acp] => (3R)-3-Hydroxyoctadecanoyl-[acyl-carrier protein]. 3-Oxostearoyl-[acp] + NADPH + H+ <=> (3R)-3-Hydroxyoctadecanoyl-[acyl-carrier protein] + NADP+ (R07763, EC 1.1.1.100). Catalysed by 3-oxoacyl-[acyl-carrier protein] reductase: CH53_4017, fabG, CH53_772, CH53_884.
- (3R)-3-Hydroxyoctadecanoyl-[acyl-carrier protein] => (2E)-Octadecenoyl-[acp]. (3R)-3-Hydroxyoctadecanoyl-[acyl-carrier protein] <=> (2E)-Octadecenoyl-[acp] + H2O (R07764, EC 2.3.1.-, 4.2.1.-). Catalysed by 3-hydroxyacyl-[acyl-carrier-protein] dehydratase: fabZ.

## Modules complete in this genome
- beta-Oxidation, acyl-CoA synthesis (M00086)
- Fatty acid biosynthesis, initiation (M00082)
- Fatty acid biosynthesis, elongation (M00083)
- beta-Oxidation (M00087)
